ecoli (jotech/gapseq): D-glucarate degradation II
Organism: an organism or community that the file does not name
4 reactions and 11 genes.

1. D-Glucarate hydro-lyase (rxn01989_c0), EC 4.2.1.40
   D-Glucarate → H2O + 5-Dehydro-4-deoxy-D-glucarate  (cytosol)
   Genes: NP_417267.1 or NP_417268.1
   KEGG R02752; MetaNetX MNXR100220

2. 5-Dehydro-4-deoxy-D-glucarate hydro-lyase (decarboxylating) (rxn01634_c0), EC 4.2.1.41
   H+ + 5-Dehydro-4-deoxy-D-glucarate → H2O + CO2 + 2,5-Dioxopentanoate  (cytosol)
   KEGG R02279; MetaNetX MNXR107425

3. 2,5-dioxopentanoate:NADP+ 5-oxidoreductase (rxn00196_c0), EC 1.2.1.3
   H2O + NADP + 2,5-Dioxopentanoate ⇌ 2 H+ + NADPH + 2-Oxoglutarate  (cytosol)
   Genes: NP_414846.1 or NP_415757.1 or NP_415816.1 or NP_415903.4 or NP_415933.1 or NP_415961.1 or NP_416042.2 or NP_417147.1 or NP_418045.4
   KEGG R00264; MetaNetX MNXR106443

4. D-glucarate hydro-lyase (rxn07845_c0), EC 4.2.1.40
   D-Glucarate → H2O + 2-Dehydro-3-deoxy-D-glucarate  (cytosol)
   Genes: NP_417267.1 or NP_417268.1
   KEGG R08056; MetaNetX MNXR111637